Beta oxidation of phytanic acid (peroxisomal) in an organism or community that the file does not name
Subsystem of HepG2model_modified (SysBioChalmers/EnzymeConstrained_humanModels), a genome-scale metabolic model of an organism or community that the file does not name. It holds 19 reactions and 16 genes.

1. HMR_3480, EC 6.2.1.24
   AMP + phytanoyl-CoA + PPi <=> ATP + CoA + phytanic acid  (cytosol)
   Genes: SLC27A2

2. HMR_3482, EC 6.2.1.24
   AMP + phytanoyl-CoA + PPi <=> ATP + CoA + phytanic acid  (peroxisome)
   Genes: SLC27A2

3. HMR_3484, EC 1.14.11.18
   AKG + O2 + phytanoyl-CoA => 2-hydroxyphytanoyl-CoA + CO2 + succinate  (peroxisome)
   Genes: PHYH

4. HMR_3486, EC 4.1.-.-
   2-hydroxyphytanoyl-CoA => 2(S)-pristanal + formyl-CoA  (peroxisome)
   Genes: HACL1

5. HMR_3488, EC 1.14.11.18
   2(S)-pristanal + H2O + NAD+ => (2R,6S,10S)-pristanate + H+ + NADH  (peroxisome)
   Genes: PHYH

6. HMR_3489, EC 6.2.1.3
   (2R,6S,10S)-pristanate + ATP + CoA <=> (2S)-pristanoyl-CoA + AMP + PPi  (peroxisome)
   Genes: ACSL4 or ACOT2 or ACSL3 or SLC27A2 or ACSL1 or ACSL6 or ACSL5

7. HMR_3498, EC 1.3.3.6
   (2S)-pristanoyl-CoA + O2 => H2O2 + trans-2,3-dehydropristanoyl-CoA  (peroxisome)
   Genes: ACOX3 or ACOX1

8. HMR_3501, EC 4.2.1.17
   H2O + trans-2,3-dehydropristanoyl-CoA => 3-hydroxypristanoyl-CoA  (peroxisome)
   Genes: EHHADH

9. HMR_3503, EC 1.1.1.35, 1.1.1.211
   3-hydroxypristanoyl-CoA + NAD+ => 3-ketopristanoyl-CoA + H+ + NADH  (peroxisome)
   Genes: EHHADH or HSD17B4

10. 4, 8, 12-Trimethyltridecanoyl Coenzyme A:Propanoyl Coenzyme A C2-4, 8, 12-Trimethyltridecanoyltransferase, EC 2.3.1.154
   3-ketopristanoyl-CoA + CoA => 4,8,12-trimethyltridecanoyl-CoA + propanoyl-CoA  (peroxisome)
   Genes: ACAA1 or MYO5B

11. HMR_3506, EC 1.3.3.6
   4,8,12-trimethyltridecanoyl-CoA + O2 => (4R,8R,12R)-trimethyl-(2E)-tridecenoyl-CoA + H2O2  (peroxisome)
   Genes: ACOX3 or ACOX1

12. HMR_3508, EC 4.2.1.17
   (4R,8R,12R)-trimethyl-(2E)-tridecenoyl-CoA + H2O => 3(R)-hydroxy-(4R,8R,12R)-trimethyl-tridecanoyl-CoA  (peroxisome)
   Genes: EHHADH

13. HMR_3509, EC 1.1.1.35, 1.1.1.211
   3(R)-hydroxy-(4R,8R,12R)-trimethyl-tridecanoyl-CoA + NAD+ => 3-oxo-(4R,8R,12R)-trimethyl-tridecanoyl-CoA + H+ + NADH  (peroxisome)
   Genes: EHHADH or HSD17B4

14. HMR_3510, EC 2.3.1.16
   3-oxo-(4R,8R,12R)-trimethyl-tridecanoyl-CoA + CoA => (2R,6R,10R)-trimethyl-hendecanoyl-CoA + acetyl-CoA  (peroxisome)
   Genes: ACAA1 or MYO5B

15. HMR_3511, EC 5.1.99.4
   (2R,6R,10R)-trimethyl-hendecanoyl-CoA => (2S,6R,10R)-trimethyl-hendecanoyl-CoA  (peroxisome)
   Genes: AMACR

16. HMR_3512, EC 1.3.3.6
   (2S,6R,10R)-trimethyl-hendecanoyl-CoA + O2 => (2S,6R,10R)-trimethyl-(2E)-hendecenoyl-CoA + H2O2  (peroxisome)
   Genes: ACOX3 or ACOX1

17. HMR_3513, EC 4.2.1.17
   (2S,6R,10R)-trimethyl-(2E)-hendecenoyl-CoA + H2O => 3(R)-hydroxy-(2S,6R,10)-trimethyl-hendecanoyl-CoA  (peroxisome)
   Genes: EHHADH

18. HMR_3514, EC 1.1.1.35, 1.1.1.211
   3(R)-hydroxy-(2S,6R,10)-trimethyl-hendecanoyl-CoA + NAD+ => 3-oxo-(2S,6R,10R)-trimethyl-hendecanoyl-CoA + H+ + NADH  (peroxisome)
   Genes: EHHADH or HSD17B4

19. HMR_3515, EC 2.3.1.154
   3-oxo-(2S,6R,10R)-trimethyl-hendecanoyl-CoA + CoA => 4(R),8-dimethyl-nonanoyl-CoA + propanoyl-CoA  (peroxisome)
   Genes: ACAA1 or MYO5B